One subsystem of AGORA2 Mycobacterium abscessus 5S 0421, a genome-scale metabolic model of Mycobacterium abscessus 5S 0421, version 2.01: 3 reactions and 2 genes.
Reactions are grouped by the subsystem they have in other AGORA2 strains.

reaction | equation | compartment | EC | gene rule | PMID
salicylate,NADH:oxygen oxidoreductase | 4-Hydroxymethylsalicylate + 2 H+ + NADH + O2 → 4-Hydroxymethylcatechol + CO2 + H2O + NAD+ | cytoplasm | 1.14.13.1 | HK04_RS18895 or HK04_RS11920 | -
salicylate,NADH:oxygen oxidoreductase | 2 H+ + m-Cresotic acid + NADH + O2 → 4-Methylcatechol + CO2 + H2O + NAD+ | cytoplasm | 1.14.13.1 | HK04_RS18895 or HK04_RS11920 | -
salicylate,NADH:oxygen oxidoreductase | 3-Methylsalicylate + 2 H+ + NADH + O2 → 3-Methylcatechol + CO2 + H2O + NAD+ | cytoplasm | 1.14.13.1 | HK04_RS18895 or HK04_RS11920 | -

Genes: HK04_RS18895, HK04_RS11920

Subsystem: Naphthalene degradation